1737424.61 (emmamglass/ProbioticsAndWomensHealth): Citrate cycle (TCA cycle)
Organism: Blautia massiliensis (ex Durand et al. 2017)
9 reactions and 12 genes.
The model file names no subsystems; reactions are grouped by the subsystem or pathway that their identifiers have in BiGG, VMH, KEGG or MetaCyc, so a group may be only a fragment of its pathway.
Identifiers like blab:EYS05_14085 are KEGG genes, often of other species, which seem to stand in for this genome's matching genes.

reaction | equation | compartment | EC | gene rule | PMID
rxn33856_c: Fumarate Hydratase | L-Malate ⇌ Fumarate + H2O | cytosol | 4.2.1.2 | blab:EYS05_14085 or blab:EYS05_14090 | -
rxn30643_c: Complex_II | Q + Succinate ⇌ QH2 + Fumarate | cytosol | 1.3.5.1 | dau:Daud_1249 or actn:L083_1950 or vat:B7L28_08775 or fva:FV113G1_03730 or ful:C4N20_04560 | -
rxn28116_c: Pyruvic Carboxylase | ATP + Pyruvate + H2CO3 → ADP + Phosphate + Oxaloacetate + H+ | cytosol | 6.4.1.1 | nis:NIS_1303 | -
rxn34204_c: Citrate Synthase | Acetyl-CoA + Oxaloacetate + H2O → CoA + Citrate + H+ | cytosol | 2.3.3.1, 2.3.3.16, 2.3.3.3 | rum:CK1_10810 or rum:CK1_01560 | -
rxn33231_c: Aconitate Hydratase | Citrate ⇌ H2O + cis-Aconitate | cytosol | 4.2.1.3, 4.2.1.4 | rum:CK1_24610 | -
rxn34304_c: Aconitate Hydratase, Cytoplasmic, Putative / Citrate Hydro-Lyase/Aconitase, Putative | cis-Aconitate + H2O ⇌ Isocitrate | cytosol | 4.2.1.3 | rum:CK1_24610 | -
rxn32171_c: Isocitrate:Nadp+ Oxidoreductase | NADP + Isocitrate ⇌ NADPH + H+ + Oxalosuccinate | cytosol | 1.1.1.42 | rum:CK1_12380 | -
rxn25051_c: IDH (ambiguous) | Oxalosuccinate + H+ → CO2 + 2-Oxoglutarate | cytosol | 1.1.1.42, 4.1.1.- | rum:CK1_12380 | -
rxn27228_c: G-STK | CoA + Succinate + GTP ⇌ Phosphate + GDP + Succinyl-CoA | cytosol | 6.2.1.4 | - | -